Organism: Homo sapiens
Category: Metabolite Pathway / Metabolic

## Reactions
1. NADH + Dihydroxyacetone phosphate + Hydrogen Ion => NAD + Glycerol 3-phosphate; catalyst: Glycerol-3-phosphate dehydrogenase [NAD(+)], cytoplasmic (GPD1)
2. Meadoyl-CoA + Glycerol 3-phosphate => Coenzyme A + LPA(20:3(5Z,8Z,11Z)/0:0); catalyst: Glycerol-3-phosphate acyltransferase 1, mitochondrial (GPAM)
3. Eicosadienoyl-CoA + LPA(20:3(5Z,8Z,11Z)/0:0) => Coenzyme A + PA(20:3(5Z,8Z,11Z)/20:2(11Z,14Z)); catalyst: 1-acyl-sn-glycerol-3-phosphate acyltransferase alpha (AGPAT1)
4. Water + PA(20:3(5Z,8Z,11Z)/20:2(11Z,14Z)) => DG(20:3(5Z,8Z,11Z)/20:2(11Z,14Z)/0:0) + Phosphate; catalyst: Phosphatidate phosphatase LPIN1 (LPIN1)
5. alpha-Linolenoyl-CoA + DG(20:3(5Z,8Z,11Z)/20:2(11Z,14Z)/0:0) => Coenzyme A + TG(20:3(5Z,8Z,11Z)/20:2(11Z,14Z)/18:3(9Z,12Z,15Z)); catalyst: Diacylglycerol O-acyltransferase 1 (DGAT1)

## Linked pathways
Glycolysis via Dihydroxyacetone phosphate

## Proteins
Glycerol-3-phosphate acyltransferase 1, mitochondrial (GPAM, Q9HCL2); Glycerol-3-phosphate dehydrogenase [NAD(+)], cytoplasmic (GPD1, P21695); 1-acyl-sn-glycerol-3-phosphate acyltransferase alpha (AGPAT1, Q99943); Diacylglycerol O-acyltransferase 1 (DGAT1, O75907); Phosphatidate phosphatase LPIN1 (LPIN1, Q14693)

## Metabolites
Coenzyme A; DG(20:3(5Z,8Z,11Z)/20:2(11Z,14Z)/0:0); Dihydroxyacetone phosphate; Eicosadienoyl-CoA; Glycerol 3-phosphate; Hydrogen Ion; LPA(20:3(5Z,8Z,11Z)/0:0); Meadoyl-CoA; NAD; NADH; PA(20:3(5Z,8Z,11Z)/20:2(11Z,14Z)); Phosphate; TG(20:3(5Z,8Z,11Z)/20:2(11Z,14Z)/18:3(9Z,12Z,15Z)); Water; alpha-Linolenoyl-CoA

## Summary
A triglyceride (TG, triacylglycerol, TAG, or triacylglyceride) is an ester derived from glycerol and three fatty acids. Triglycerides are the main constituents of body fat in humans and other animals, as well as vegetable fat. They are also present in the blood to enable the bidirectional transference of adipose fat and blood glucose from the liver, and are a major component of human skin oils. (Wikipedia) De novo biosynthesis of triglycerides is also known as the phosphatidic acid pathway, and it is mainly associated with the liver and adipose tissue. All membrane-localized enzymes are coloured dark green in the image. First, dihydroxyacetone phosphate (or glycerone phosphate) from glycolysis is used by the cytosolic enzyme glycerol-3-phosphate dehydrogenase [NAD(+)] to synthesize sn-glycerol 3-phosphate. Second, the mitochondrial outer membrane enzyme glycerol-3-phosphate acyltransferase esterifies an acyl-group to the sn-1 position of sn-glycerol 3-phosphate to form 1-acyl-sn-glycerol 3-phosphate (lysophosphatidic acid or LPA). The next three steps are localized to the endoplasmic reticulum membrane. The enzyme 1-acyl-sn-glycerol-3-phosphate acyltransferase converts LPA into phosphatidic acid (1,2-diacyl-sn-glycerol 3-phosphate) by esterifying an acyl-group to the sn-2 position of the glycerol backbone. Next, magnesium-dependent phosphatidate phosphatase catalyzes the conversion of phosphatidic acid into diacylglycerol. Last, the enzyme diacylglycerol O-acyltransferase synthesizes triacylglycerol from diacylglycerol and a fatty acyl-CoA.

## References
PMID 18238778, PMID 21873652, PMID 16214399, PMID 8944226, PMID 24549054, PMID 7772607, PMID 14702039, PMID 17974005

Pathway: De Novo Triacylglycerol Biosynthesis TG(20:3(5Z,8Z,11Z)/20:2(11Z,14Z)/18:3(9Z,12Z,15Z)) (SMP0034886, PW035788)